ABC transporters - Burkholderia thailandensis E264
KEGG pathway bte02010
Organism: Burkholderia thailandensis E264 (Prokaryotes > Bacteria > Betaproteobacteria > Burkholderia)
The steps and any description are KEGG's general ones. This genome's genes are matched to them by orthology.
Class: Environmental Information Processing > Membrane transport

The ATP-binding cassette (ABC) transporters form one of the largest known protein families, and are widespread in bacteria, archaea, and eukaryotes. They couple ATP hydrolysis to active transport of a wide variety of substrates such as ions, sugars, lipids, sterols, peptides, proteins, and drugs. The structure of a prokaryotic ABC transporter usually consists of three components; typically two integral membrane proteins each having six transmembrane segments, two peripheral proteins that bind and hydrolyze ATP, and a periplasmic (or lipoprotein) substrate-binding protein. Many of the genes for the three components form operons as in fact observed in many bacterial and archaeal genomes. On the other hand, in a typical eukaryotic ABC transporter, the membrane spanning protein and the ATP-binding protein are fused, forming a multi-domain protein with the membrane-spanning domain (MSD) and the nucleotide-binding domain (NBD).

Interactions and regulation (reference wiring, genes placed by orthology)
* Sulfate/Thiosulfate is linked to the complex of BTH_I2477 [cysA] + BTH_I2478 [cysW] + cysT + BTH_I0325 [cysP] (relation type not given).
* Orthophosphate is linked to the complex of pstB + pstA + pstC + pstS (relation type not given).
* L-Lysine/L-Arginine/L-Ornithine is linked to the complex of BTH_I1783 [argT]/BTH_I3294 [argT]/BTH_II2131 [argT] + BTH_I0889 [hisQ]/BTH_I1771 [hisQ]/BTH_II1410 [hisQ] + BTH_I0888 [hisM]/BTH_I1772 [hisM]/BTH_II1409 [hisM] + BTH_I0887 [hisP]/BTH_I1773 [hisP]/BTH_II1408 [hisP] (relation type not given).
* L-Glutamine is linked to the complex of BTH_II2355 [glnQ] + BTH_II2356 [glnP] + BTH_II2357 [glnH] (relation type not given).
* L-Histidine is linked to the complex of BTH_I0887 [hisP]/BTH_I1773 [hisP]/BTH_II1408 [hisP] + BTH_I0889 [hisQ]/BTH_I1771 [hisQ]/BTH_II1410 [hisQ] + BTH_I0888 [hisM]/BTH_I1772 [hisM]/BTH_II1409 [hisM] + BTH_I0890 [hisJ] (relation type not given).
* Capsular polysaccharide is linked to the complex of bexB + BTH_I1335 [kpsT] + BTH_I1337 [kpsE] (relation type not given).
* Lipopolysaccharide is linked to the complex of BTH_I1474 [wzt] + BTH_I1473 [wzm] (relation type not given).
* Taurine is linked to the complex of BTH_II0801 [tauB] + BTH_II0802 [tauC] + tauA (relation type not given).
* Alkanesulfonate is linked to the complex of BTH_I0036 [ssuB]/BTH_I2499 [ssuB] + BTH_I0037 [ssuC]/BTH_I2500 [ssuC] + BTH_I0035 [ssuA]/BTH_II1469 [ssuA] (relation type not given).
* L-Glutamate/L-Aspartate is linked to the complex of BTH_I1228 [gltL] + BTH_I1226 [gltJ] + BTH_I1227 [gltK] + BTH_I1225 [gltI]/BTH_II1655 [gltI] (relation type not given).
* Lipo-oligosaccharide is linked to the complex of nodI + BTH_I2486 [nodJ] (relation type not given).
* Spermidine/Putrescine is linked to the complex of BTH_II0084 [potB] + potC + BTH_II0086 [potD] (relation type not given).
* Fe3+ is linked to the complex of BTH_I2858 [afuC]/BTH_II1727 [afuC] + BTH_I2857 [afuB]/BTH_II1726 [afuB] + BTH_I2856 [afuA]/BTH_II1725 [afuA] (relation type not given).
* Molybdate is linked to the complex of BTH_II0591 [modC] + modB + BTH_I1410 [modA]/BTH_II0593 [modA] (relation type not given).
* L-Cystine is linked to the complex of BTH_I1547 [tcyC] + BTH_I1548 [tcyB]/BTH_I2513 [tcyB] + BTH_I1549 [tcyA]/BTH_I2512 [tcyA] (relation type not given).
* Lipoprotein is linked to the complex of lolD + BTH_I1887 [lolC_E_F] (relation type not given).
* Putrescine is linked to the complex of BTH_I2279 [potI]/BTH_II1951 [potI] + BTH_I2277 [potG]/BTH_II1949 [potG] + BTH_I2276 [potF]/BTH_II1948 [potF] + BTH_I2278 [potH]/BTH_II1950 [potH] (relation type not given).
* 2-Aminoethylphosphonate is linked to the complex of BTH_II2051 [phnV] + BTH_II2053 [phnT] + BTH_II2054 [phnS] + BTH_II2052 [phnU] (relation type not given).
* Lipopolysaccharide is linked to the complex of BTH_I0487 [lptB] + BTH_I0821 [lptG] + BTH_I0822 [lptF] (relation type not given).
* Maltose/Maltodextrin is linked to BTH_I0699 [malK]/BTH_I1556 [msmX]/BTH_II1175 [msmX] (relation type not given).
* Betaine/Choline/L-Proline is linked to the complex of BTH_II0966 [proV] + BTH_II0967 [proW] + BTH_II0969 [proX] group (BTH_II0969 [proX], BTH_II1159 [proX], BTH_II1849 [proX], BTH_II1854 [proX], BTH_II1859 [proX]) (relation type not given).
* Betaine/Choline/L-Proline is linked to the complex of BTH_I2380 [opuA] + BTH_I2379 [opuBD]/BTH_I2381 [opuBD] + BTH_I2378 [opuC] (relation type not given).
* Galactose oligosaccharide/Cyclomaltodextrin/Maltodextrin is linked to BTH_I0699 [malK]/BTH_I1556 [msmX]/BTH_II1175 [msmX] (relation type not given).
* L-Valine/L-Leucine/L-Isoleucine is linked to the complex of BTH_I0045 [livF] group (BTH_I0045 [livF], BTH_I0788 [livF], BTH_I2651 [livF], BTH_I3321 [livF], BTH_I3330 [livF], BTH_II1835 [livF]) + braF group (braF, BTH_I2652 [livG], BTH_I3322 [livG], BTH_I0046 [livG], BTH_I0787 [livG], BTH_I3331 [livG]) + braE group (braE, BTH_I0047 [livM], BTH_I0786 [livM], BTH_I2652 [livG], BTH_I3322 [livG], BTH_I3327 [livM]) + braD group (braD, BTH_I0048 [livH], BTH_I0785 [livH], BTH_I2653 [livH], BTH_I3323 [livH], BTH_I3328 [livH]) + braC group (braC, BTH_I0049 [livK], BTH_I1054 [livK], BTH_I1761 [livK], BTH_I3158 [livK], BTH_I3300 [livK], BTH_I3324 [livK], BTH_I3326 [livK], BTH_I3329 [livK], BTH_II1548 [livK], BTH_II1598 [livK]) (relation type not given).
* Melibiose/Raffinose/Isomaltotriose is linked to BTH_I1556 [msmX]/BTH_II1175 [msmX] (relation type not given).
* Mannitol/D-Sorbitol is linked to the complex of BTH_I0699 [malK]/BTH_I1556 [msmX]/BTH_II1175 [msmX] + BTH_I0697 [smoG] + BTH_I0696 [smoF] + BTH_I0695 [smoE] (relation type not given).
* D-Methionine is linked to the complex of BTH_I1650 [metN] + BTH_I1651 [metI] + BTH_I0439 [metQ] group (BTH_I0439 [metQ], BTH_I1652 [metQ], BTH_II2086 [metQ], BTH_II2134 [metQ]) (relation type not given).
* Urea is linked to the complex of BTH_I1500 [urtE] + BTH_I1501 [urtD] + BTH_I1502 [urtC] + BTH_I1503 [urtB] + BTH_I1504 [urtA] (relation type not given).
* Sucrose/Maltose/alpha,alpha-Trehalose is linked to BTH_I1556 [msmX]/BTH_II1175 [msmX] (relation type not given).
* Oligopeptide is linked to the complex of BTH_II2215 [oppF] + BTH_II2216 [oppD] + BTH_II2217 [oppC] + BTH_II2218 [oppB] + BTH_II2219 [oppA] (relation type not given).
* Dipeptide/Heme/5-Aminolevulinate is linked to the complex of BTH_I0224 [dppF] + BTH_I0223 [dppD] + BTH_I0222 [dppC] + BTH_I0221 [dppB] + BTH_I0220 [dppA]/BTH_I0349 [dppA] (relation type not given).
* alpha,alpha-Trehalose/Maltose is linked to BTH_I0699 [malK] (relation type not given).
* Glutathione is linked to the complex of BTH_II1112 [gsiA] + BTH_II1115 [gsiD] + BTH_II1114 [gsiC] + BTH_II1113 [gsiB] (relation type not given).
* Cellobiose is linked to BTH_I1556 [msmX]/BTH_II1175 [msmX] (relation type not given).
* alpha-1,5-L-Arabinobiose/alpha-1,5-L-Arabinotriose/alpha-1,5-L-Arabinotetraose is linked to BTH_I1556 [msmX]/BTH_II1175 [msmX] (relation type not given).
* Chitobiose is linked to BTH_I1556 [msmX]/BTH_II1175 [msmX] (relation type not given).
* Phospholipid is linked to the complex of BTH_I0374 [mlaF]/BTH_I3004 [mlaF] + BTH_I0373 [mlaE]/BTH_I3003 [mlaE] + BTH_I3000 [mlaC]/BTH_II2336 [mlaC] + BTH_I0375 [mlaD]/BTH_I3002 [mlaD] + BTH_I2999 [mlaB] (relation type not given).
* Fe(III)hydroxamate is linked to the complex of BTH_I2421 [fhuD] + BTH_I2423 [fhuB] + fxuB (relation type not given).
* D-Glucose/D-Mannose is linked to the complex of BTH_I1556 [msmX]/BTH_II1175 [msmX] + BTH_I1555 [gtsC] + BTH_I1554 [gtsB] + BTH_I1553 [gtsA] (relation type not given).
* L-Arabinose is linked to the complex of BTH_I1180 [araG]/BTH_II1627 [araG] + BTH_I1181 [araH]/BTH_II1626 [araH] + BTH_I1179 [araF]/BTH_II1628 [araF] (relation type not given).
* D-Xylose is linked to the complex of BTH_I2340 [xylG] + BTH_I2341 [xylH] + BTH_I2339 [xylF] (relation type not given).
* AI-2/D-Ribose/D-Xylose is linked to the complex of BTH_I2434 [rbsA]/BTH_I2474 [rbsA]/BTH_II0211 [rbsA] + rbsC/BTH_I2433 [rbsC]/BTH_II0210 [rbsC] + BTH_I2435 [rbsB] group (BTH_I2435 [rbsB], BTH_I2475 [rbsB], BTH_II0209 [rbsB], BTH_II1610 [rbsB]) (relation type not given).
* D-Galactofuranose is linked to the complex of BTH_I2342 [ytfQ] + BTH_I2343 [ytfR] + BTH_I2344 [ytfT]/BTH_I2345 [ytfT] (relation type not given).
* sn-Glycerol 3-phosphate is linked to the complex of BTH_I3018 [ugpC] + BTH_I3019 [ugpE] + BTH_I3020 [ugpA] + BTH_I3021 [ugpB] (relation type not given).

Genes
* BTH_I0325: sulfate ABC transporter, periplasmic sulfate-binding protein [K02048]
* BTH_I2480: sulfate ABC transporter, periplasmic sulfate-binding protein [K23163]
* cysT (BTH_I2479): sulfate ABC transporter, permease protein CysT [K02046]
* BTH_I2478: sulfate ABC transporter, permease protein [K02047]
* BTH_I2477: sulfate ABC transporter, ATP-binding protein [K02045; EC 7.3.2.3]
* tauA (BTH_II0800): taurine ABC transporter, periplasmic binding protein [K15551]
* BTH_II0802: taurine ABC transporter, permease protein [K15552]
* BTH_II0801: taurine ABC transporter, ATP-binding protein [K10831; EC 7.6.2.7]
* BTH_I0035: conserved hypothetical protein [K15553]
* BTH_II1469: aliphatic compound ABC transporter, periplasmic substrate-binding protein [K15553]
* BTH_I0037: ABC transporter, permease protein [K15554]
* BTH_I2500: aliphatic sulfonate ABC transporter, permease protein [K15554]
* BTH_I0036: ABC transporter, ATP-binding protein [K15555; EC 7.6.2.14]
* BTH_I2499: aliphatic sulfonate ABC transporter, ATP-binding protein [K15555; EC 7.6.2.14]
* BTH_I1410: Bacterial extracellular solute-binding protein, putative [K02020]
* BTH_II0593: molybdenum ABC transporter, periplasmic molybdate-binding protein [K02020]
* modB (BTH_II0592): molybdate ABC transporter, permease protein [K02018]
* BTH_II0591: molybdenum ABC transporter, ATP-binding protein [K02017; EC 7.3.2.5]
* BTH_I2856: iron compound ABC transporter, periplasmic iron-compound-binding protein, putative [K02012]
* BTH_II1725: ABC transporter, periplasmic substrate-binding protein [K02012]
* BTH_I2857: iron compound ABC transporter, permease protein, putative [K02011]
* BTH_II1726: iron, putative [K02011]
* BTH_I2858: iron compound ABC transporter, ATP-binding protein, putative [K02010; EC 7.2.2.7]
* BTH_II1727: ABC transporter, ATP-binding protein [K02010; EC 7.2.2.7]
* BTH_II0086: putrescine ABC transporter, periplasmic putrescine-binding protein, putative [K11069]
* potC (BTH_II0085): ABC transporter, permease protein [K11070]
* BTH_II0084: putrescine ABC transporter, permease protein [K11071]
* BTH_I2276: putrescine ABC transporter, periplasmic putrescine-binding protein [K11073]
* BTH_II1948: putrescine ABC transporter, periplasmic putrescine-binding protein [K11073]
* BTH_I2279: putrescine ABC transporter, permease protein [K11074]
* BTH_II1951: putrescine ABC transporter, permease protein [K11074]
* BTH_I2278: putrescine ABC transporter, permease protein [K11075]
* BTH_II1950: putrescine ABC transporter, permease protein [K11075]
* BTH_I2277: putrescine ABC transporter, ATP-binding protein [K11076; EC 7.6.2.16]
* BTH_II1949: putrescine ABC transporter, ATP-binding protein [K11076; EC 7.6.2.16]
* BTH_II2054: ABC transporter, periplasmic substrate-binding protein [K11081]
* BTH_II2051: ABC transporter, permease protein [K11082]
* BTH_II2052: ABC transporter, permease protein [K11083]
* BTH_II2053: ABC transporter, ATP-binding protein [K11084]
* BTH_II0969: glycine betaine/L-proline ABC transporter, periplasmic glycine betaine/L-proline-binding protein [K02002]
* BTH_II1159: ABC transporter, periplasmic substrate-binding protein, putative [K02002]
* BTH_II1849: ABC transporter, periplasmic glycine/betaine-binding protein [K02002]
* BTH_II1854: glycine betaine/L-proline ABC transporter, periplasmic glycine betaine/L-proline-binding protein [K02002]
* BTH_II1859: ABC transporter, periplasmic glycine/betaine-binding protein [K02002]
* BTH_II0967: glycine betaine/L-proline ABC transporter, permease protein, putative [K02001]
* BTH_II0966: glycine betaine/L-proline ABC transporter, ATP-binding protein [K02000; EC 7.6.2.9]
* BTH_I2378: ABC transporter, periplasmic glycine/betaine-binding protein, putative [K05845]
* BTH_I2379: ABC transporter, permease protein [K05846]
* BTH_I2381: ABC transporter, permease protein [K05846]
* BTH_I2380: ABC transporter, ATP-binding protein [K05847; EC 7.6.2.9]
* BTH_I0699: maltose/mannitol ABC transporter, ATP-binding protein, putative [K10111; EC 7.5.2.-]
* BTH_I1556: maltose ABC transporter, ATP-binding protein, putative [K10112; EC 7.5.2.-]
* BTH_II1175: glycerol-3-phosphate ABC transporter, ATP-binding protein [K10112; EC 7.5.2.-]
* BTH_I0695: mannitol ABC transporter, periplasmic mannitol-binding protein [K10227]
* BTH_I0696: mannitol ABC transporter, permease protein [K10228]
* BTH_I0697: mannitol ABC transporter, permease protein [K10229]
* BTH_I3000: Toluene tolerance, Ttg2 superfamily [K07323]
* BTH_II2336: Toluene tolerance, Ttg2 superfamily [K07323]
* BTH_I0375: ABC transporter, periplasmic substrate-binding protein [K02067]
* BTH_I3002: ABC transporter, periplasmic substrate-binding protein [K02067]
* BTH_I0373: ABC transporter, permease protein [K02066]
* BTH_I3003: ABC transporter, permease protein [K02066]
* BTH_I2999: conserved hypothetical protein [K07122]
* BTH_I0374: ABC transporter, ATP-binding protein [K02065]
* BTH_I3004: ABC transporter, ATP-binding protein [K02065]
* BTH_I1553: maltose ABC transporter, periplasmic maltose-binding protein [K17315]
* BTH_I1554: ABC transporter, membrane permease [K17316]
* BTH_I1555: maltose ABC transporter, permease protein, putative [K17317]
* BTH_I2435: ribose ABC transporter, periplasmic ribose-binding protein [K10439]
* BTH_I2475: binding protein component precursor of ABC ribose transporter [K10439]
* BTH_II0209: ribose ABC transporter, periplasmic ribose-binding protein [K10439]
* BTH_II1610: sugar ABC transporter, periplasmic sugar-binding protein [K10439]
* BTH_I2433: ribose ABC transporter, permease protein [K10440]
* rbsC (BTH_I2473): ribose ABC transporter, permease protein [K10440]
* BTH_II0210: ribose ABC transporter, permease protein [K10440]
* BTH_I2434: ribose ABC transporter, ATP-binding protein [K10441; EC 7.5.2.7]
* BTH_I2474: D-xylose ABC transporter, ATP-binding protein [K10441; EC 7.5.2.7]
* BTH_II0211: ribose ABC transporter, ATP-binding protein [K10441; EC 7.5.2.7]
* BTH_I1179: L-arabinose ABC transporter, periplasmic L-arabinose-binding protein [K10537]
* BTH_II1628: L-arabinose ABC transporter, periplasmic L-arabinose-binding protein [K10537]
* BTH_I1181: L-arabinose ABC transporter, permease protein [K10538]
* BTH_II1626: L-arabinose ABC transporter, permease protein [K10538]
* BTH_I1180: L-arabinose ABC transporter, ATP-binding protein [K10539; EC 7.5.2.12]
* BTH_II1627: L-arabinose ABC transporter, ATP-binding protein [K10539; EC 7.5.2.12]
* BTH_I2342: periplasmic ribose-binding protein [K23508]
* BTH_I2344: ribose ABC transporter, permease protein VCA0129 [K23509]
* BTH_I2345: ribose ABC transporter, permease protein [K23509]
* BTH_I2343: ATP binding protein of ABC transporter [K10820; EC 7.5.2.9]
* BTH_I2339: D-xylose ABC transporter, periplasmic-D xylose binding protein [K10543]
* BTH_I2341: sugar ABC transporter, permease protein [K10544]
* BTH_I2340: sugar ABC transporter, ATP-binding protein [K10545; EC 7.5.2.10]
* BTH_I3021: glycerol-3-phosphate ABC transporter, periplasmic glycerol-3-phosphate-binding protein [K05813]
* BTH_I3020: glycerol-3-phosphate ABC transporter, permease protein [K05814]
* BTH_I3019: glycerol-3-phosphate ABC transporter, permease protein [K05815]
* BTH_I3018: glycerol-3-phosphate ABC transporter, ATP-binding protein [K05816; EC 7.6.2.10]
* pstS (BTH_I2773): phosphate ABC transporter, phosphate-binding protein [K02040]
* pstC (BTH_I2772): phosphate ABC transporter, permease protein PstC [K02037]
* pstA (BTH_I2771): phosphate ABC transporter, permease protein PstA [K02038]
* pstB (BTH_I2770): phosphate ABC transporter, ATP-binding protein [K02036; EC 7.3.2.1]
* BTH_I1783: amino acid ABC transporter, periplasmic amino acid-binding protein [K10013]
* BTH_I3294: lysine-arginine-ornithine-binding periplasmic protein [K10013]
* BTH_II2131: amino acid ABC transporter, periplasmic amino acid-binding protein [K10013]
* BTH_I0888: amino acid ABC transporter, permease protein [K10015]
* BTH_I1772: amino acid ABC transporter, permease protein [K10015]
* BTH_II1409: histidine ABC transporter, permease protein [K10015]
* BTH_I0889: amino acid ABC transporter, permease protein [K10016]
* BTH_I1771: amino acid ABC transporter, permease protein [K10016]
* BTH_II1410: histidine ABC transporter, permease protein [K10016]
* BTH_I0887: amino acid ABC transporter, ATP-binding protein [K10017; EC 7.4.2.1]
* BTH_I1773: amino acid ABC transporter, ATP-binding protein [K10017; EC 7.4.2.1]
* BTH_II1408: histidine ABC transporter, ATP-binding protein [K10017; EC 7.4.2.1]
* BTH_I0890: amino acid ABC transporter, periplasmic amino acid-binding protein [K10014]
* BTH_II2357: glutamine ABC transporter, periplasmic glutamine-binding protein [K10036]
* BTH_II2356: glutamine ABC transporter, permease protein [K10037]
* BTH_II2355: glutamine ABC transporter, ATP-binding protein [K10038; EC 7.4.2.1]
* BTH_I1225: glutamate/aspartate ABC transporter, periplasmic glutamate/aspartate-binding protein [K10001]
* BTH_II1655: glutamate/aspartate ABC transporter, periplasmic glutamate/aspartate-binding protein [K10001]
* BTH_I1227: glutamate/aspartate ABC transporter, permease protein [K10002]
* BTH_I1226: hypothetical protein [K10003]
* BTH_I1228: glutamate/aspartate ABC transporter, ATP-binding protein [K10004; EC 7.4.2.1]
* BTH_I1549: amino acid ABC transporter, periplasmic amino acid-binding protein [K02424]
* BTH_I2512: amino acid ABC transporter, periplasmic amino acid-binding protein [K02424]
* BTH_I1548: amino acid ABC transporter, permease protein, His/Glu/Gln/Arg/opine family [K10009]
* BTH_I2513: amino acid ABC transporter, permease protein [K10009]
* BTH_I1547: amino acid ABC transporter, ATP-binding protein [K10010; EC 7.4.2.1]
* BTH_I0049: branched-chain amino acid ABC transporter, periplasmic amino acid-binding protein, putative [K01999]
* BTH_I1054: amino acid-binding protein, putative [K01999]
* BTH_I1761: amino acid ABC transporter, periplasmic amino acid-binding protein, putative [K01999]
* BTH_I3158: amino acid ABC transporter, periplasmic amino acid-binding protein, putative [K01999]
* BTH_I3300: amino acid ABC transporter, periplasmic amino acid-binding protein, putative [K01999]
* BTH_I3324: branched-chain amino acid ABC transporter, periplasmic amino acid-binding protein [K01999]
* BTH_I3326: hypothetical protein [K01999]
* BTH_I3329: branched-chain amino acid ABC transporter, periplasmic branched-chain amino acid-binding protein [K01999]
* BTH_II1548: amino acid ABC transporter, periplasmic amino acid-binding protein, putative [K01999]
* BTH_II1598: amino acid ABC transporter, periplasmic amino acid-binding protein, putative [K01999]
* braC (BTH_II1839): leucine-, isoleucine-, valine-, threonine-, and alanine-binding protein precursor [K01999]
* BTH_I0048: Branched-chain amino acid transport system / permease component, putative [K01997]
* BTH_I0785: branched-chain amino acid ABC transporter, permease protein [K01997]
* BTH_I2653: branched-chain amino acid ABC transporter, permease protein [K01997]
* BTH_I3323: branched-chain amino acid ABC transporter, permease protein [K01997]
* BTH_I3328: branched-chain amino acid ABC transporter, permease protein [K01997]
* braD (BTH_II1838): high-affinity branched-chain amino acid transport system permease protein [K01997]
* BTH_I0047: branched-chain amino acid ABC transporter, permease protein, putative [K01998]
* BTH_I0786: branched-chain amino acid ABC transporter, permease protein [K01998]
* BTH_I2652: branched-chain amino acid ABC transporter, permease/ATP binding protein, putative [K01995, K01998]
* BTH_I3322: branched-chain amino acid ABC tranpsorter, permease/ATP-binding protein [K01995, K01998]
* BTH_I3327: branched-chain amino acid ABC transporter, permease protein [K01998]
* braE (BTH_II1837): high-affinity branched-chain amino acid transport system permease protein [K01998]
* BTH_I0046: branched-chain amino acid ABC transporter, ATP-binding protein [K01995]
* BTH_I0787: branched-chain amino acid ABC transporter, ATP-binding protein [K01995]
* BTH_I3331: branched-chain amino acid ABC transporter, ATP-binding protein [K01995]
* braF (BTH_II1836): high-affinity branched-chain amino acid transport ATP-binding protein [K01995]
* BTH_I0045: branched-chain amino acid ABC transporter, ATP-binding protein, putative [K01996]
* BTH_I0788: branched-chain amino acid ABC transporter, ATP-binding protein [K01996]
* BTH_I2651: branched-chain amino acid ABC transporter, ATP-binding protein, putative [K01996]
* BTH_I3321: branched-chain amino acid ABC transporter, ATP-binding protein [K01996]
* BTH_I3330: branched-chain amino acid ABC transporter, ATP-binding protein [K01996]
* BTH_II1835: ABC transporter domain protein [K01996]
* BTH_I0439: D-methionine ABC transporter, periplasmic D-methionine-binding protein [K02073]
* BTH_I1652: D-methionine ABC transporter, periplasmic D-methionine-binding protein [K02073]
* BTH_II2086: D-methionine ABC transporter, periplasmic D-methionine-binding protein [K02073]
* BTH_II2134: D-methionine-binding lipoprotein metQ [K02073]
* BTH_I1651: D-methionine ABC transporter, permease protein [K02072]
* BTH_I1650: D-methionine ABC transporter, ATP-binding protein [K02071]
* BTH_I1504: urea/short-chain amide ABC transporter, periplasmic urea/short-chain amide-binding protein [K11959]
* BTH_I1503: branched-chain amino acid ABC transporter, permease protein [K11960]
* BTH_I1502: branched-chain amino acid ABC transporter, permease protein [K11961]
* BTH_I1501: branched-chain amino acid ABC transporter, ATP-binding protein [K11962]
* BTH_I1500: branched-chain amino acid ABC transporter, ATP-binding protein, putative [K11963]
* BTH_II2219: oligopeptide ABC transporter, periplasmic oligopeptide-binding protein [K15580]
* BTH_II2218: oligopeptide ABC transporter, permease protein [K15581]
* BTH_II2217: oligopeptide ABC transporter, permease protein [K15582]
* BTH_II2216: oligopeptide ABC transporter, ATP-binding protein [K15583]
* BTH_II2215: peptide ABC transporter, ATP-binding protein [K10823]
* BTH_I0220: dipeptide ABC transporter, periplasmic didpeptide-binding protein [K12368]
* BTH_I0349: peptide ABC transporter, periplasmic peptide-binding protein [K12368]
* BTH_I0221: dipeptide ABC transporter, permease protein [K12369]
* BTH_I0222: dipeptide transport system permease protein [K12370]
* BTH_I0223: peptide ABC transporter, ATP-binding protein [K12371]
* BTH_I0224: dipeptide ABC transporter, ATP-binding protein [K12372]
* BTH_II1113: dipeptide ABC transporter periplasmic dipeptide-binding protein, putative [K13889]
* BTH_II1114: dipeptide ABC transporter, permease protein, putative [K13890]
* BTH_II1115: dipeptide ABC transporter, permease protein, putative [K13891]
* BTH_II1112: dipeptide ABC transporter, ATP-binding protein, putative [K13892]
* BTH_I1978: ABC transporter, periplasmic substrate-binding protein [K13893]
* BTH_I1979: ABC transporter, permease protein [K13894]
* BTH_I1980: ABC transporter, permease protein [K13895]
* BTH_I1981: ABC transporter, ATP-binding protein [K13896]
* BTH_I2421: iron compound ABC transporter, periplasmic iron-compound-binding protein [K23227]
* BTH_I2423: iron compound ABC transporter, permease protein [K23228]
* fxuB (BTH_I2424): iron compound ABC transporter, ATP-binding protein [K10829; EC 7.2.2.16]
* BTH_I1337: WcbD [K10107]
* bexB (BTH_I1336): ctrC protein [K09688]
* BTH_I1335: BexA [K09689; EC 7.6.2.12]
* BTH_I1473: ABC-2 type transport system integral membrane protein [K09690]
* BTH_I1474: polysaccharide ABC transporter, ATP-binding protein [K09691; EC 7.5.2.14]
* BTH_I2486: ABC transporter, permease NodJ [K09694]
* nodI (BTH_I2485): nodulation ABC transporter NodI [K09695]
* BTH_I1887: lipoprotein releasing system transmembrane protein, putative [K09808]
* lolD (BTH_I1888): lipoprotein releasing system, ATP-binding protein [K09810; EC 7.6.2.-]
* BTH_I0822: permease, putative [K07091]
* BTH_I0821: membrane protein, putative [K11720]
* BTH_I0487: ABC transporter, ATP-binding protein [K06861; EC 7.5.2.5]
* nosY (BTH_I2322): Membrane protein nosY [K19341]
* BTH_I2323: copper ABC transporter, ATP-binding protein [K19340]
* msbA (BTH_I0985): lipid A export ATP-binding/permease protein MsbA [K11085; EC 7.5.2.6]
* BTH_I2949: toxin secretion ABC transporter, ATP-binding protein, putative [K13409]
* BTH_II1138: ABC transporter, permease/ATP-binding protein [K13409]
* BTH_I0572: ABC transporter, ATP-binding/permease protein [K24821]
* macB (BTH_II1792): macrolide-specific ABC-type efflux carrier [K05685; EC 7.6.2.-]
* BTH_I2419: cyclic peptide ABC transporter, ATP-binding protein [K06160]
* BTH_I3009: ABC transporter, ATP-binding protein [K02471]

Compounds on the reference map, across all species
Orthophosphate; L-Glutamate; D-Glucose; Heme; Manganese; Glycine; Zinc cation; L-Alanine; L-Lysine; L-Aspartate; Glutathione; Sulfate; L-Arginine; L-Glutamine; L-Serine; Copper; L-Ornithine; L-Phenylalanine; Urea; Nitrite; Sucrose; sn-Glycerol 3-phosphate; D-Fructose; Oligopeptide; Dipeptide; Choline; Glycerol; Biotin; D-Ribose; L-Leucine; Putrescine; L-Histidine; myo-Inositol; N-Acetyl-D-glucosamine; L-Proline; L-Amino acid; D-Mannose; Cobalt ion; D-Xylose; L-Valine; Cellobiose; L-Threonine; Maltose; Adenosine; Lactose; Nitrate; Taurine; Riboflavin; L-Arabinose; HCO3-; Nickel; Inosine; Uridine; Spermidine; Thiosulfate; Deoxyguanosine; D-Galacturonate; Lipopolysaccharide; Thiamine; Xylitol; Guanosine; Mannitol; L-Isoleucine; 5-Aminolevulinate; Pectate; Cytidine; Carnitine; L-Cystine; Raffinose; Erythritol; Deoxyuridine; Deoxyadenosine; Betaine; D-Sorbitol; D-Methionine; Phospholipid; Deoxycytidine; Choline sulfate; Cyclomaltodextrin; alpha,alpha-Trehalose; Orthophosphoric monoester; Hydroxyproline; Inositol 1-phosphate; 4-Trimethylammoniobutanoate; 4-Amino-5-hydroxymethyl-2-methylpyrimidine; Sodium cation; Cyanate; D-Allose; Phthalate; Xylobiose; Bacitracin; Chitobiose; Nopaline; D-Rhamnose; Xanthosine; Lipoprotein; Maltotriose; Maltodextrin; Oleandomycin; Isomaltotriose; Digalacturonate; 2-Aminoethylphosphonate; Galactose oligosaccharide; Methyl beta-D-galactoside; (E)-4-(Trimethylammonio)but-2-enoate; Octopine; Ciprofloxacin; Melibiose; Deoxyinosine; Vitamin B12; Fe(III)hydroxamate; Fe(III)dicitrate; Fe-enterobactin; Molybdate; Norfloxacin; Capsular polysaccharide; Lipo-oligosaccharide; Teichoic acid; Hemine; Sparfloxacin; Moxifloxacin; Polymyxin B; Colistin sulfate; Fe2+; Fe3+; Alkanesulfonate; Coelichelin; AI-2; Mannopine; Nickel(2+); N-Formyl-4-amino-5-aminomethyl-2-methylpyrimidine; alpha-1,5-L-Arabinobiose; alpha-1,5-L-Arabinotriose; alpha-1,5-L-Arabinotetraose; Aldotetraouronic acid; Tungstate; D-Galactofuranose; S-Methyl-L-cysteine; Maltotetraose
